AGORA2 Pseudomonas monteilii QM: Glycerophospholipid metabolism (part 1 of 2)
Organism: Pseudomonas monteilii QM
182 reactions and 29 genes.
Reactions are grouped by the subsystem they have in other AGORA2 strains.

- 14-methyl-hexa-decanoyl-ACP + CoA <=> acyl carrier protein + fa12coa,Anteiso-C17:0 CoA Anteisoheptadecanoyl-CoA in the cytoplasm. 14-methyl-hexa-decanoyl-ACP[acyl-carrier-protein] transferase (EC 2.3.1.180), encoded by g.24403.CDS.4646.
- 2-methylbutanoyl-CoA(4-) + acyl carrier protein <=> 2-methylbutanoyl-ACP,2-methylbutyryl-ACP + CoA in the cytoplasm. 2-methylbutanoyl-CoA[acyl-carrier-protein] transferase (EC 2.3.1.180), encoded by g.24403.CDS.4646.
- 12-methyl-tetra-decanoyl-ACP + CoA <=> acyl carrier protein + fa4coa,Anteiso-C15:0 CoA Anteisopentadecanoyl-CoA in the cytoplasm. 12-methyl-tetra-decanoyl-ACP[acyl-carrier-protein] transferase (EC 2.3.1.180), encoded by g.24403.CDS.4646.
- acyl carrier protein + isobutyryl-CoA(4-) <=> 2-methylpropionyl-ACP,isobutyryl-ACP + CoA in the cytoplasm. 2-methylpropionyl-CoA[acyl-carrier-protein] transferase (EC 2.3.1.180), encoded by g.24403.CDS.4646.
- 14-methyl-pentadecanoyl-ACP + CoA <=> acyl carrier protein + fa6coa,Iso-C16:0 CoA Isohexadecanoyl-CoA in the cytoplasm. 14-methyl-pentadecanoyl-ACP[acyl-carrier-protein] transferase (EC 2.3.1.180), encoded by g.24403.CDS.4646.
- 15-methyl-hexa-decanoyl-ACP + CoA <=> acyl carrier protein + fa11coa, Iso-C17:0 CoA Isoheptadecanoyl-CoA in the cytoplasm. 15-methyl-hexa-decanoyl-ACP[acyl-carrier-protein] transferase (EC 2.3.1.180), encoded by g.24403.CDS.4646.
- 13-methyl-tetra-decanoyl-ACP + CoA <=> acyl carrier protein + fa3coa,Iso-C15:0 CoA Isopentadecanoyl-CoA in the cytoplasm. 13-methyl-tetra-decanoyl-ACP[acyl-carrier-protein] transferase (EC 2.3.1.180), encoded by g.24403.CDS.4646.
- 12-methyl-tridecanoyl-ACP + CoA <=> acyl carrier protein + fa1coa,Iso-C14:0 CoA Isotetradecanoyl-CoA in the cytoplasm. 12-methyl-tridecanoyl-ACP[acyl-carrier-protein] transferase (EC 2.3.1.180), encoded by g.24403.CDS.4646.
- acyl carrier protein + Isovaleryl-CoA <=> 3-methylbutanoyl-ACP,isovaleryl-ACP + CoA in the cytoplasm. 3-methylbutanoyl-CoA[acyl-carrier-protein] transferase (EC 2.3.1.180), encoded by g.24403.CDS.4646.
- CoA + Palmitoyl-ACP (n-C16:0ACP) <=> acyl carrier protein + Palmitoyl-CoA (n-C16:0CoA) in the cytoplasm. hexadecanoyl-ACP[acyl-carrier-protein] transferase (EC 2.3.1.180), encoded by g.24403.CDS.4646.
- CoA + Octadecanoyl-ACP (n-C18:0ACP) <=> acyl carrier protein + Stearoyl-CoA (n-C18:0CoA) in the cytoplasm. stearyl-ACP[acyl-carrier-protein] transferase (EC 2.3.1.180), encoded by g.24403.CDS.4646.
- CoA + Myristoyl-ACP (n-C14:0ACP) <=> acyl carrier protein + Tetradecanoyl-CoA (n-C14:0CoA) in the cytoplasm. tetradecanoyl-ACP[acyl-carrier-protein] transferase (EC 2.3.1.180), encoded by g.24403.CDS.4646.
- 1-tetradecanoyl-sn-glycerol 3-phosphate + Tetradecanoyl-CoA (n-C14:0CoA) => CoA + 1,2-ditetradecanoyl-sn-glycerol 3-phosphate in the cytoplasm. myristoyl-1-acylglycerol-3-phosphate O-acyltransferase (EC 2.3.1.51), encoded by g.24403.CDS.2086 or g.24403.CDS.2648 or g.24403.CDS.1304 or g.24403.CDS.4772.
- CTP + H+ + 1,2-ditetradecanoyl-sn-glycerol 3-phosphate => CDP-1,2-ditetradecanoylglycerol + Diphosphate in the cytoplasm. CDP-diacylglycerol synthetase (n-C14:0) (EC 2.7.7.41), encoded by g.24403.CDS.2791 or g.24403.CDS.2079.
- CDP-1,2-ditetradecanoylglycerol + Glycerol 3-phosphate => CMP + H+ + Phosphatidylglycerophosphate (ditetradecanoyl, n-C14:0) in the cytoplasm. Phosphatidylglycerol synthase (n-C14:0) (EC 2.7.8.5), encoded by g.24403.CDS.2475 or g.24403.CDS.204.
- H2O + Phosphatidylglycerophosphate (ditetradecanoyl, n-C14:0) => Phosphatidylglycerol (ditetradecanoyl, n-C14:0) + phosphate in the cytoplasm. phosphatidylglycerol phosphate phosphatase (n-C14:0) (EC 3.1.3.27), encoded by g.24403.CDS.4808.
- 2 Phosphatidylglycerol (ditetradecanoyl, n-C14:0) <=> cardiolipin (tetratetradecanoyl, n-C14:0) + Glycerol in the cytoplasm. myristoyl-cardiolipin synthase (EC 2.7.8.-), encoded by g.24403.CDS.2334 or g.24403.CDS.1388 or g.24403.CDS.1007 or g.24403.CDS.3159.
- 2 Phosphatidylglycerol (dihexadecanoyl, n-C16:0) <=> cardiolipin (tetrahexadecanoyl, n-C16:0) + Glycerol in the cytoplasm. palmitoyl-cardiolipin synthase (EC 2.7.8.-), encoded by g.24403.CDS.1007 or g.24403.CDS.3159 or g.24403.CDS.2334 or g.24403.CDS.1388.
- 2 Phosphatidylglycerol (dioctadecanoyl, n-C18:0) <=> cardiolipin (tetraoctadecanoyl, n-C18:0) + Glycerol in the cytoplasm. stearoyl-cardiolipin synthase (EC 2.7.8.-), encoded by g.24403.CDS.1007 or g.24403.CDS.3159 or g.24403.CDS.2334 or g.24403.CDS.1388.
- 2 Phosphatidylglycerol (12-methyl-tetradecanoyl, anteiso-C15) <=> cardiolipin (12-methyl-tetradecanoyl, anteiso-C15) + Glycerol in the cytoplasm. anteisopentadecanoyl-cardiolipin synthase (EC 2.7.8.-), encoded by g.24403.CDS.1007 or g.24403.CDS.3159 or g.24403.CDS.1388 or g.24403.CDS.2334.
- 2 Phosphatidylglycerol (14-methyl-hexadecanoyl, anteiso-C17) <=> cardiolipin (14-methyl-hexadecanoyl, anteiso-C17) + Glycerol in the cytoplasm. anteisoheptadecanoyl-cardiolipin synthase (EC 2.7.8.-), encoded by g.24403.CDS.3159 or g.24403.CDS.1007 or g.24403.CDS.2334 or g.24403.CDS.1388.
- 2 Phosphatidylglycerol (12-methyltridecanoyl, iso-C14) <=> cardiolipin (12-methyl-tridecanoyl, iso-C14) + Glycerol in the cytoplasm. isotetradecanoyl-cardiolipin synthase (EC 2.7.8.-), encoded by g.24403.CDS.3159 or g.24403.CDS.1007 or g.24403.CDS.2334 or g.24403.CDS.1388.
- 2 Phosphatidylglycerol (13-methyltetradecanoyl, iso-C15) <=> cardiolipin (13-methyl-tetradecanoyl, iso-C15) + Glycerol in the cytoplasm. isopentadecanoyl-cardiolipin synthase (EC 2.7.8.-), encoded by g.24403.CDS.3159 or g.24403.CDS.1007 or g.24403.CDS.2334 or g.24403.CDS.1388.
- 2 Phosphatidylglycerol (14-methylpentadecanoyl, iso-C16) <=> cardiolipin (14-methyl-pentadecanoyl, iso-C16) + Glycerol in the cytoplasm. isohexadecanoyl-cardiolipin synthase (EC 2.7.8.-), encoded by g.24403.CDS.1007 or g.24403.CDS.3159 or g.24403.CDS.1388 or g.24403.CDS.2334.
- 2 Phosphatidylglycerol (15-methyl-hexadecanoyl, iso-C17) <=> cardiolipin (15-methyl-hexadecanoyl, iso-C17) + Glycerol in the cytoplasm. isoheptadecanoyl-cardiolipin synthase (EC 2.7.8.-), encoded by g.24403.CDS.3159 or g.24403.CDS.1007 or g.24403.CDS.2334 or g.24403.CDS.1388.
- ATP + Glycerol => ADP + Glycerol 3-phosphate + H+ in the cytoplasm. Glycerol Kinase (EC 2.7.1.30), encoded by g.24403.CDS.2426.
- Dodecanoyl-ACP (n-C12:0ACP) + Glycerol 3-phosphate => 1-acyl-sn-glycerol 3-phosphate(2-) + acyl carrier protein in the cytoplasm. glycerol-3-phosphate acyltransferase (C12:0) (EC 2.3.1.15), encoded by g.24403.CDS.2472 or (g.24403.CDS.4511 and g.24403.CDS.5161).
- 1-acyl-sn-glycerol 3-phosphate(2-) + Dodecanoyl-ACP (n-C12:0ACP) => acyl carrier protein + 1,2-didodecanoyl-sn-glycerol 3-phosphate in the cytoplasm. 1-tetradecanoyl-sn-glycerol 3-phosphate O-acyltransferase (n-C12:0) (EC 2.3.1.51), encoded by g.24403.CDS.4772 or g.24403.CDS.1304 or g.24403.CDS.2648 or g.24403.CDS.2086.
- CTP + H+ + 1,2-didodecanoyl-sn-glycerol 3-phosphate => CDP-1,2-didodecanoylglycerol + Diphosphate in the cytoplasm. CDP-diacylglycerol synthetase (n-C12:0) (EC 2.7.7.41), encoded by g.24403.CDS.2791 or g.24403.CDS.2079.
- CDP-1,2-didodecanoylglycerol + Glycerol 3-phosphate => CMP + H+ + Phosphatidylglycerophosphate (didodecanoyl, n-C12:0) in the cytoplasm. Phosphatidylglycerol synthase (n-C12:0) (EC 2.7.8.5), encoded by g.24403.CDS.2475 or g.24403.CDS.204.
- H2O + Phosphatidylglycerophosphate (didodecanoyl, n-C12:0) => Phosphatidylglycerol (didodecanoyl, n-C12:0) + phosphate in the cytoplasm. phosphatidylglycerol phosphate phosphatase (n-C14:0) (EC 3.1.3.27), encoded by g.24403.CDS.4808.
- CDP-1,2-didodecanoylglycerol + L-serine => CMP + H+ + phosphatidylserine (didodecanoyl, n-C12:0) in the cytoplasm. Phosphatidylserine syntase (n-C12:0) (EC 2.7.8.8), encoded by g.24403.CDS.5123 or g.24403.CDS.1249.
- H+ + phosphatidylserine (didodecanoyl, n-C12:0) => CO2 + phosphatidylethanolamine (didodecanoyl, n-C12:0) in the cytoplasm. Phosphatidylserine decarboxylase (n-C12:0) (EC 4.1.1.65), encoded by g.24403.CDS.1428.
- 1-acyl-sn-glycerol 3-phosphate(2-) + H2O => laurate + Glycerol 3-phosphate + H+ in the cytoplasm. Lysophospholipase L1 (2-acylglycerophosphotidate, n-C12:0) (EC 3.1.1.5), encoded by g.24403.CDS.619 or g.24403.CDS.1765.
- Glycerol 3-phosphate + Myristoyl-ACP (n-C14:0ACP) => 1-tetradecanoyl-sn-glycerol 3-phosphate + acyl carrier protein in the cytoplasm. glycerol-3-phosphate acyltransferase (C14:0) (EC 2.3.1.15), encoded by g.24403.CDS.2472 or (g.24403.CDS.5161 and g.24403.CDS.4511).
- 1-tetradecanoyl-sn-glycerol 3-phosphate + Myristoyl-ACP (n-C14:0ACP) => acyl carrier protein + 1,2-ditetradecanoyl-sn-glycerol 3-phosphate in the cytoplasm. 1-tetradecanoyl-sn-glycerol 3-phosphate O-acyltransferase (n-C14:0) (EC 2.3.1.51), encoded by g.24403.CDS.1304 or g.24403.CDS.2648 or g.24403.CDS.2086 or g.24403.CDS.4772.
- 1-tetradecanoyl-sn-glycerol 3-phosphate + H2O => Glycerol 3-phosphate + H+ + tetradecanoate (n-C14:0) in the cytoplasm. Lysophospholipase L1 (2-acylglycerophosphotidate, n-C14:0) (EC 3.1.1.5), encoded by g.24403.CDS.1765 or g.24403.CDS.619.
- Glycerol 3-phosphate + cis-tetradec-7-enoyl-[acyl-carrier protein] (n-C14:1) => 1-tetradec-7-enoyl-sn-glycerol 3-phosphate + acyl carrier protein in the cytoplasm. glycerol-3-phosphate acyltransferase (C14:1) (EC 2.3.1.15), encoded by g.24403.CDS.2472 or (g.24403.CDS.4511 and g.24403.CDS.5161).
- 1-tetradec-7-enoyl-sn-glycerol 3-phosphate + cis-tetradec-7-enoyl-[acyl-carrier protein] (n-C14:1) => acyl carrier protein + 1,2-ditetradec-7-enoyl-sn-glycerol 3-phosphate in the cytoplasm. 1-tetradec-7-enoyl-sn-glycerol 3-phosphate O-acyltransferase (n-C14:1) (EC 2.3.1.51), encoded by g.24403.CDS.2086 or g.24403.CDS.2648 or g.24403.CDS.1304 or g.24403.CDS.4772.
- CTP + H+ + 1,2-ditetradec-7-enoyl-sn-glycerol 3-phosphate => CDP-1,2-ditetradec-7-enoylglycerol + Diphosphate in the cytoplasm. CDP-diacylglycerol synthetase (n-C14:1) (EC 2.7.7.41), encoded by g.24403.CDS.2791 or g.24403.CDS.2079.
- CDP-1,2-ditetradec-7-enoylglycerol + Glycerol 3-phosphate => CMP + H+ + Phosphatidylglycerophosphate (ditetradec-7-enoyl, n-C14:1) in the cytoplasm. Phosphatidylglycerol synthase (n-C14:1) (EC 2.7.8.5), encoded by g.24403.CDS.2475 or g.24403.CDS.204.
- H2O + Phosphatidylglycerophosphate (ditetradec-7-enoyl, n-C14:1) => Phosphatidylglycerol (ditetradec-7-enoyl, n-C14:1) + phosphate in the cytoplasm. phosphatidylglycerol phosphate phosphatase (n-C14:1) (EC 3.1.3.27), encoded by g.24403.CDS.4808.
- CDP-1,2-ditetradec-7-enoylglycerol + L-serine => CMP + H+ + phosphatidylserine (ditetradec-7-enoyl, n-C14:1) in the cytoplasm. Phosphatidylserine syntase (n-C14:1) (EC 2.7.8.8), encoded by g.24403.CDS.1249 or g.24403.CDS.5123.
- H+ + phosphatidylserine (ditetradec-7-enoyl, n-C14:1) => CO2 + phosphatidylethanolamine (ditetradec-7-enoyl, n-C14:1) in the cytoplasm. Phosphatidylserine decarboxylase (n-C14:1) (EC 4.1.1.65), encoded by g.24403.CDS.1428.
- 1-tetradec-7-enoyl-sn-glycerol 3-phosphate + H2O => Glycerol 3-phosphate + H+ + tetradecenoate (n-C14:1) in the cytoplasm. Lysophospholipase L1 (2-acylglycerophosphotidate, n-C14:1) (EC 3.1.1.5), encoded by g.24403.CDS.1765 or g.24403.CDS.619.
- Glycerol 3-phosphate + Palmitoyl-ACP (n-C16:0ACP) => 1-hexadecanoyl-sn-glycerol 3-phosphate + acyl carrier protein in the cytoplasm. glycerol-3-phosphate acyltransferase (C16:0) (EC 2.3.1.15), encoded by g.24403.CDS.2472 or (g.24403.CDS.5161 and g.24403.CDS.4511).
- 1-hexadecanoyl-sn-glycerol 3-phosphate + Palmitoyl-CoA (n-C16:0CoA) => CoA + 1,2-dihexadecanoyl-sn-glycerol 3-phosphate in the cytoplasm. palmitoyl-1-acylglycerol-3-phosphate O-acyltransferase (EC 2.3.1.51), encoded by g.24403.CDS.4772 or g.24403.CDS.2086 or g.24403.CDS.2648 or g.24403.CDS.1304.
- CTP + H+ + 1,2-dihexadecanoyl-sn-glycerol 3-phosphate => CDP-1,2-dihexadecanoylglycerol + Diphosphate in the cytoplasm. CDP-diacylglycerol synthetase (n-C16:0) (EC 2.7.7.41), encoded by g.24403.CDS.2079 or g.24403.CDS.2791.
- CDP-1,2-dihexadecanoylglycerol + Glycerol 3-phosphate => CMP + H+ + Phosphatidylglycerophosphate (dihexadecanoyl, n-C16:0) in the cytoplasm. Phosphatidylglycerol synthase (n-C16:0) (EC 2.7.8.5), encoded by g.24403.CDS.204 or g.24403.CDS.2475.
- H2O + Phosphatidylglycerophosphate (dihexadecanoyl, n-C16:0) => Phosphatidylglycerol (dihexadecanoyl, n-C16:0) + phosphate in the cytoplasm. phosphatidylglycerol phosphate phosphatase (n-C16:0) (EC 3.1.3.27), encoded by g.24403.CDS.4808.
- CDP-1,2-dihexadecanoylglycerol + L-serine => CMP + H+ + phosphatidylserine (dihexadecanoyl, n-C16:0) in the cytoplasm. Phosphatidylserine syntase (n-C16:0) (EC 2.7.8.8), encoded by g.24403.CDS.5123 or g.24403.CDS.1249.
- H+ + phosphatidylserine (dihexadecanoyl, n-C16:0) => CO2 + phosphatidylethanolamine (dihexadecanoyl, n-C16:0) in the cytoplasm. Phosphatidylserine decarboxylase (n-C16:0) (EC 4.1.1.65), encoded by g.24403.CDS.1428.
- 1-hexadecanoyl-sn-glycerol 3-phosphate + Palmitoyl-ACP (n-C16:0ACP) => acyl carrier protein + 1,2-dihexadecanoyl-sn-glycerol 3-phosphate in the cytoplasm. 1-hexadecanoyl-sn-glycerol 3-phosphate O-acyltransferase (n-C16:0) (EC 2.3.1.51), encoded by g.24403.CDS.1304 or g.24403.CDS.2086 or g.24403.CDS.2648 or g.24403.CDS.4772.
- 1-hexadecanoyl-sn-glycerol 3-phosphate + H2O => Glycerol 3-phosphate + H+ + Hexadecanoate (n-C16:0) in the cytoplasm. Lysophospholipase L1 (2-acylglycerophosphotidate, n-C16:0) (EC 3.1.1.5), encoded by g.24403.CDS.619 or g.24403.CDS.1765.
- Glycerol 3-phosphate + cis-hexadec-9-enoyl-[acyl-carrier protein] (n-C16:1) => 1-hexadec-9-enoyl-sn-glycerol 3-phosphate + acyl carrier protein in the cytoplasm. glycerol-3-phosphate acyltransferase (C16:1) (EC 2.3.1.15), encoded by g.24403.CDS.2472 or (g.24403.CDS.4511 and g.24403.CDS.5161).
- 1-hexadec-9-enoyl-sn-glycerol 3-phosphate + cis-hexadec-9-enoyl-[acyl-carrier protein] (n-C16:1) => acyl carrier protein + 1,2-dihexadec-9-enoyl-sn-glycerol 3-phosphate in the cytoplasm. 1-hexadec-7-enoyl-sn-glycerol 3-phosphate O-acyltransferase (n-C16:1) (EC 2.3.1.51), encoded by g.24403.CDS.1304 or g.24403.CDS.2648 or g.24403.CDS.2086 or g.24403.CDS.4772.
- CTP + H+ + 1,2-dihexadec-9-enoyl-sn-glycerol 3-phosphate => CDP-1,2-dihexadec-9-enoylglycerol + Diphosphate in the cytoplasm. CDP-diacylglycerol synthetase (n-C16:1) (EC 2.7.7.41), encoded by g.24403.CDS.2079 or g.24403.CDS.2791.
- CDP-1,2-dihexadec-9-enoylglycerol + Glycerol 3-phosphate => CMP + H+ + Phosphatidylglycerophosphate (dihexadec-9-enoyl, n-C16:1) in the cytoplasm. Phosphatidylglycerol synthase (n-C16:1) (EC 2.7.8.5), encoded by g.24403.CDS.204 or g.24403.CDS.2475.
- H2O + Phosphatidylglycerophosphate (dihexadec-9-enoyl, n-C16:1) => Phosphatidylglycerol (dihexadec-9-enoyl, n-C16:1) + phosphate in the cytoplasm. phosphatidylglycerol phosphate phosphatase (n-C16:1) (EC 3.1.3.27), encoded by g.24403.CDS.4808.
- CDP-1,2-dihexadec-9-enoylglycerol + L-serine => CMP + H+ + phosphatidylserine (dihexadec-9-enoyl, n-C16:1) in the cytoplasm. Phosphatidylserine syntase (n-C16:1) (EC 2.7.8.8), encoded by g.24403.CDS.1249 or g.24403.CDS.5123.
- H+ + phosphatidylserine (dihexadec-9-enoyl, n-C16:1) => CO2 + phosphatidylethanolamine (dihexadec-9enoyl, n-C16:1) in the cytoplasm. Phosphatidylserine decarboxylase (n-C16:1) (EC 4.1.1.65), encoded by g.24403.CDS.1428.
- 1-hexadec-9-enoyl-sn-glycerol 3-phosphate + H2O => Glycerol 3-phosphate + H+ + Hexadecenoate (n-C16:1) in the cytoplasm. Lysophospholipase L1 (2-acylglycerophosphotidate, n-C16:1) (EC 3.1.1.5), encoded by g.24403.CDS.619 or g.24403.CDS.1765.
- Glycerol 3-phosphate + Octadecanoyl-ACP (n-C18:0ACP) => 1-octadecanoyl-sn-glycerol 3-phosphate + acyl carrier protein in the cytoplasm. glycerol-3-phosphate acyltransferase (C18:0) (EC 2.3.1.15), encoded by g.24403.CDS.2472 or (g.24403.CDS.4511 and g.24403.CDS.5161).
- 1-octadecanoyl-sn-glycerol 3-phosphate + Stearoyl-CoA (n-C18:0CoA) => CoA + 1,2-dioctadecanoyl-sn-glycerol 3-phosphate in the cytoplasm. stearoyl-1-acylglycerol-3-phosphate O-acyltransferase (EC 2.3.1.51), encoded by g.24403.CDS.1304 or g.24403.CDS.2648 or g.24403.CDS.2086 or g.24403.CDS.4772.
- CTP + H+ + 1,2-dioctadecanoyl-sn-glycerol 3-phosphate => CDP-1,2-dioctadecanoylglycerol + Diphosphate in the cytoplasm. CDP-diacylglycerol synthetase (n-C18:0) (EC 2.7.7.41), encoded by g.24403.CDS.2791 or g.24403.CDS.2079.
- CDP-1,2-dioctadecanoylglycerol + Glycerol 3-phosphate => CMP + H+ + Phosphatidylglycerophosphate (dioctadecanoyl, n-C18:0) in the cytoplasm. Phosphatidylglycerol synthase (n-C18:0) (EC 2.7.8.5), encoded by g.24403.CDS.204 or g.24403.CDS.2475.
- H2O + Phosphatidylglycerophosphate (dioctadecanoyl, n-C18:0) => Phosphatidylglycerol (dioctadecanoyl, n-C18:0) + phosphate in the cytoplasm. phosphatidylglycerol phosphate phosphatase (n-C18:0) (EC 3.1.3.27), encoded by g.24403.CDS.4808.
- CDP-1,2-dioctadecanoylglycerol + L-serine => CMP + H+ + phosphatidylserine (dioctadecanoyl, n-C18:0) in the cytoplasm. Phosphatidylserine syntase (n-C18:0) (EC 2.7.8.8), encoded by g.24403.CDS.1249 or g.24403.CDS.5123.
- H+ + phosphatidylserine (dioctadecanoyl, n-C18:0) => CO2 + phosphatidylethanolamine (dioctadecanoyl, n-C18:0) in the cytoplasm. Phosphatidylserine decarboxylase (n-C18:0) (EC 4.1.1.65), encoded by g.24403.CDS.1428.
- 1-octadecanoyl-sn-glycerol 3-phosphate + Octadecanoyl-ACP (n-C18:0ACP) => acyl carrier protein + 1,2-dioctadecanoyl-sn-glycerol 3-phosphate in the cytoplasm. 1-octadecanoyl-sn-glycerol 3-phosphate O-acyltransferase (n-C18:0) (EC 2.3.1.51), encoded by g.24403.CDS.4772 or g.24403.CDS.2086 or g.24403.CDS.2648 or g.24403.CDS.1304.
- 1-octadecanoyl-sn-glycerol 3-phosphate + H2O => Glycerol 3-phosphate + H+ + octadecanoate (n-C18:0) in the cytoplasm. Lysophospholipase L1 (2-acylglycerophosphotidate, n-C18:0) (EC 3.1.1.5), encoded by g.24403.CDS.619 or g.24403.CDS.1765.
- Glycerol 3-phosphate + cis-octadec-11-enoyl-[acyl-carrier protein] (n-C18:1) => 1-octadec-11-enoyl-sn-glycerol 3-phosphate + acyl carrier protein in the cytoplasm. glycerol-3-phosphate acyltransferase (C18:1) (EC 2.3.1.15), encoded by g.24403.CDS.2472 or (g.24403.CDS.5161 and g.24403.CDS.4511).
- 1-octadec-11-enoyl-sn-glycerol 3-phosphate + cis-octadec-11-enoyl-[acyl-carrier protein] (n-C18:1) => acyl carrier protein + 1,2-dioctadec-11-enoyl-sn-glycerol 3-phosphate in the cytoplasm. 1-octadec-7-enoyl-sn-glycerol 3-phosphate O-acyltransferase (n-C18:1) (EC 2.3.1.51), encoded by g.24403.CDS.1304 or g.24403.CDS.2086 or g.24403.CDS.2648 or g.24403.CDS.4772.
- CTP + H+ + 1,2-dioctadec-11-enoyl-sn-glycerol 3-phosphate => CDP-1,2-dioctadec-11-enoylglycerol + Diphosphate in the cytoplasm. CDP-diacylglycerol synthetase (n-C18:1) (EC 2.7.7.41), encoded by g.24403.CDS.2791 or g.24403.CDS.2079.
- CDP-1,2-dioctadec-11-enoylglycerol + Glycerol 3-phosphate => CMP + H+ + Phosphatidylglycerophosphate (dioctadec-11-enoyl, n-C18:1) in the cytoplasm. Phosphatidylglycerol synthase (n-C18:1) (EC 2.7.8.5), encoded by g.24403.CDS.2475 or g.24403.CDS.204.
- H2O + Phosphatidylglycerophosphate (dioctadec-11-enoyl, n-C18:1) => Phosphatidylglycerol (dioctadec-11-enoyl, n-C18:1) + phosphate in the cytoplasm. phosphatidylglycerol phosphate phosphatase (n-C18:1) (EC 3.1.3.27), encoded by g.24403.CDS.4808.
- CDP-1,2-dioctadec-11-enoylglycerol + L-serine => CMP + H+ + phosphatidylserine (dioctadec-11-enoyl, n-C18:1) in the cytoplasm. Phosphatidylserine syntase (n-C18:1) (EC 2.7.8.8), encoded by g.24403.CDS.5123 or g.24403.CDS.1249.
- H+ + phosphatidylserine (dioctadec-11-enoyl, n-C18:1) => CO2 + phosphatidylethanolamine (dioctadec-11-enoyl, n-C18:1) in the cytoplasm. Phosphatidylserine decarboxylase (n-C18:1) (EC 4.1.1.65), encoded by g.24403.CDS.1428.
- 1-octadec-11-enoyl-sn-glycerol 3-phosphate + H2O => Glycerol 3-phosphate + H+ + octadecenoate (n-C18:1) in the cytoplasm. Lysophospholipase L1 (2-acylglycerophosphotidate, n-C18:1) (EC 3.1.1.5), encoded by g.24403.CDS.1765 or g.24403.CDS.619.
- fa4coa,Anteiso-C15:0 CoA Anteisopentadecanoyl-CoA + Glycerol 3-phosphate + H+ => 1-anteisopentadecanoyl-sn-glycerol 3-phosphate (12-methyl-tetradecanoyl, anteiso-C15) + CoA in the cytoplasm. anteisopentadecanoyl-glycerol-3-phosphate O-acyltransferase (EC 2.3.1.15), encoded by g.24403.CDS.2472 or (g.24403.CDS.4511 and g.24403.CDS.5161).
- 1-anteisopentadecanoyl-sn-glycerol 3-phosphate (12-methyl-tetradecanoyl, anteiso-C15) + fa4coa,Anteiso-C15:0 CoA Anteisopentadecanoyl-CoA => CoA + H+ + 1,2-dianteisopentadecanoyl-sn-glycerol 3-phosphate (12-methyl-tetradecanoyl, anteiso-C15) in the cytoplasm. anteisopentadecanoyl-1-acylglycerol-3-phosphate O-acyltransferase (EC 2.3.1.51), encoded by g.24403.CDS.4772 or g.24403.CDS.1304 or g.24403.CDS.2086 or g.24403.CDS.2648.
- CTP + H+ + 1,2-dianteisopentadecanoyl-sn-glycerol 3-phosphate (12-methyl-tetradecanoyl, anteiso-C15) => CDP-1,2-dianteisopentadecanoylglycerol (12-methyl-tetradecanoyl, anteiso-C15) + Diphosphate in the cytoplasm. anteisopentadecanoyl-phosphatidate cytidylyltransferase (EC 2.7.7.41), encoded by g.24403.CDS.2079 or g.24403.CDS.2791.
- CDP-1,2-dianteisopentadecanoylglycerol (12-methyl-tetradecanoyl, anteiso-C15) + Glycerol 3-phosphate => CMP + H+ + Phosphatidylglycerophosphate (12-methyl-tetradecanoyl, anteiso-C15) in the cytoplasm. anteisopentadecanoyl-CDPdiacylglycerolsn-glycerol-3-phosphate 3-phosphatidyltransferase (EC 2.7.8.5), encoded by g.24403.CDS.204 or g.24403.CDS.2475.
- H2O + Phosphatidylglycerophosphate (12-methyl-tetradecanoyl, anteiso-C15) => Phosphatidylglycerol (12-methyl-tetradecanoyl, anteiso-C15) + phosphate in the cytoplasm. anteisopentadecanoyl-Phosphatidylglycerophosphate phosphohydrolase (EC 3.1.3.27), encoded by g.24403.CDS.4808.
- CDP-1,2-dianteisopentadecanoylglycerol (12-methyl-tetradecanoyl, anteiso-C15) + L-serine => CMP + H+ + Phosphatidylserine (12-methyl-tetradecanoyl, anteiso-C15) in the cytoplasm. anteisopentadecanoyl-CDPdiacylglycerol-serine O-phosphatidyltransferase (EC 2.7.8.8), encoded by g.24403.CDS.1249 or g.24403.CDS.5123.
- H+ + Phosphatidylserine (12-methyl-tetradecanoyl, anteiso-C15) => CO2 + Phosphatidylethanolamine (12-methyl-tetradecanoyl, anteiso-C15) in the cytoplasm. anteisopentadecanoyl-phosphatidylserine decarboxylase (EC 4.1.1.65), encoded by g.24403.CDS.1428.
- fa12coa,Anteiso-C17:0 CoA Anteisoheptadecanoyl-CoA + Glycerol 3-phosphate => 1-anteisoheptadecanoyl-sn-glycerol 3-phosphate (14-methyl-hexadecanoyl, anteiso-C17) + CoA in the cytoplasm. anteisoheptadecanoyl-glycerol-3-phosphate O-acyltransferase (EC 2.3.1.15), encoded by g.24403.CDS.2472 or (g.24403.CDS.5161 and g.24403.CDS.4511).
- 1-anteisoheptadecanoyl-sn-glycerol 3-phosphate (14-methyl-hexadecanoyl, anteiso-C17) + fa12coa,Anteiso-C17:0 CoA Anteisoheptadecanoyl-CoA => CoA + 1,2-dianteisoheptadecanoyl-sn-glycerol 3-phosphate (14-methyl-hexadecanoyl, anteiso-C17) in the cytoplasm. anteisoheptadecanoyl-1-acylglycerol-3-phosphate O-acyltransferase (EC 2.3.1.51), encoded by g.24403.CDS.1304 or g.24403.CDS.2086 or g.24403.CDS.2648 or g.24403.CDS.4772.
- CTP + H+ + 1,2-dianteisoheptadecanoyl-sn-glycerol 3-phosphate (14-methyl-hexadecanoyl, anteiso-C17) => CDP-1,2-dianteisoheptadecanoylglycerol (14-methyl-hexadecanoyl, anteiso-C17) + Diphosphate in the cytoplasm. anteisoheptadecanoyl-phosphatidate cytidylyltransferase (EC 2.7.7.41), encoded by g.24403.CDS.2079 or g.24403.CDS.2791.
- CDP-1,2-dianteisoheptadecanoylglycerol (14-methyl-hexadecanoyl, anteiso-C17) + Glycerol 3-phosphate => CMP + H+ + Phosphatidylglycerophosphate (14-methyl-hexadecanoyl, anteiso-C17) in the cytoplasm. anteisoheptadecanoyl-CDPdiacylglycerolsn-glycerol-3-phosphate 3-phosphatidyltransferase (EC 2.7.8.5), encoded by g.24403.CDS.2475 or g.24403.CDS.204.
- H2O + Phosphatidylglycerophosphate (14-methyl-hexadecanoyl, anteiso-C17) => Phosphatidylglycerol (14-methyl-hexadecanoyl, anteiso-C17) + phosphate in the cytoplasm. anteisoheptadecanoyl-Phosphatidylglycerophosphate phosphohydrolase (EC 3.1.3.27), encoded by g.24403.CDS.4808.